One subsystem of Path2Models BMID000000141884, a genome-scale metabolic model of Mycobacterium paratuberculosis (strain ATCC BAA-968 / K-10): 5 reactions and 18 genes.
The model assigns no subsystems; reactions are grouped by the KEGG pathway of their KEGG reaction, so a group may be only a fragment of its pathway. Arrows are two-way because the pipeline did not curate directions.

reaction | equation | compartment | EC | gene rule | PMID
Protocatechuate:oxygen 3,4-oxidoreductase (decyclizing) | 2 H(+) + 3-carboxy-cis,cis-muconate(3-) <-> 3,4-dihydroxybenzoate + dioxygen | intracellular | 1.13.11.3 | MAP2730c or MAP2731c | -
R07687 | 2 H(+) + dioxygen + acene + 2 e(-) <-> Anthracene-9,10-dihydrodiol | intracellular | 1.14.-.- | MAP0009 or MAP0344c or MAP0600c or MAP0612 or MAP1373c or MAP1503c or MAP1603c or MAP2015 or MAP2518 or MAP3109 or MAP3553 | -
R05657 | 1-phenanthrol + CH3-R <-> L-argininium(1+) + 1-methoxyphenanthrene | intracellular | 2.1.1.- | MAP0820 or MAP2806c or MAP3376 or MAP3459 or MAP3627 | -
R09180 | CH3-R + 1-Hydroxy-6-methoxypyrene <-> 1,6-Dimethoxypyrene + L-argininium(1+) | intracellular | 2.1.1.- | MAP0820 or MAP2806c or MAP3376 or MAP3459 or MAP3627 | -
R09177 | H(+) + S-adenosyl-L-homocysteine + 1-Methoxypyrene <-> S-adenosyl-L-methionine + 1-Hydroxypyrene | intracellular | 2.1.1.- | MAP0820 or MAP2806c or MAP3376 or MAP3459 or MAP3627 | -

Genes: MAP2730c, MAP2731c, MAP0820, MAP2806c, MAP3376, MAP3459, MAP3627, MAP0009, MAP0344c, MAP0600c, MAP0612, MAP1373c, MAP1503c, MAP1603c, MAP2015, MAP2518, MAP3109, MAP3553

Subsystem: Polycyclic aromatic hydrocarbon degradation